Phosphatidate phosphatase PPAPDC1B (gene PPAPDC1B, UniProt Q8NEB5, HMDBP07324, locus 8p11.23); also called Phosphatidic acid phosphatase type 2 domain-containing protein 1B (part 10 of 11)

Organism: Homo sapiens

Associated metabolites:
PA(5-iso PGF2VI/18:2(9Z,12Z)); PA(5-iso PGF2VI/18:3(6Z,9Z,12Z)); PA(5-iso PGF2VI/18:3(9Z,12Z,15Z)); PA(5-iso PGF2VI/18:4(6Z,9Z,12Z,15Z)); PA(5-iso PGF2VI/19:0); PA(5-iso PGF2VI/19:2(10Z,13Z)); PA(5-iso PGF2VI/20:0); PA(5-iso PGF2VI/20:1(11Z)); PA(5-iso PGF2VI/20:2(11Z,14Z)); PA(5-iso PGF2VI/20:3(5Z,8Z,11Z)); PA(5-iso PGF2VI/20:3(8Z,11Z,14Z)); PA(5-iso PGF2VI/20:4(5Z,8Z,11Z,14Z)); PA(5-iso PGF2VI/20:4(8Z,11Z,14Z,17Z)); PA(5-iso PGF2VI/20:5(5Z,8Z,11Z,14Z,17Z)); PA(5-iso PGF2VI/21:0); PA(5-iso PGF2VI/22:0); PA(5-iso PGF2VI/22:1(13Z)); PA(5-iso PGF2VI/22:2(13Z,16Z)); PA(5-iso PGF2VI/22:4(7Z,10Z,13Z,16Z)); PA(5-iso PGF2VI/22:5(4Z,7Z,10Z,13Z,16Z)); PA(5-iso PGF2VI/22:5(7Z,10Z,13Z,16Z,19Z)); PA(5-iso PGF2VI/22:6(4Z,7Z,10Z,13Z,16Z,19Z)); PA(5-iso PGF2VI/24:0); PA(5-iso PGF2VI/24:1(15Z)); PA(5-iso PGF2VI/2:0); PA(5-iso PGF2VI/8:0); PA(5-iso PGF2VI/a-13:0); PA(5-iso PGF2VI/a-15:0); PA(5-iso PGF2VI/a-17:0); PA(5-iso PGF2VI/a-21:0); PA(5-iso PGF2VI/a-25:0); PA(5-iso PGF2VI/i-12:0); PA(5-iso PGF2VI/i-13:0); PA(5-iso PGF2VI/i-14:0); PA(5-iso PGF2VI/i-15:0); PA(5-iso PGF2VI/i-16:0); PA(5-iso PGF2VI/i-17:0); PA(5-iso PGF2VI/i-18:0); PA(5-iso PGF2VI/i-19:0); PA(5-iso PGF2VI/i-20:0); PA(5-iso PGF2VI/i-21:0); PA(5-iso PGF2VI/i-22:0); PA(5-iso PGF2VI/i-24:0); PA(5-iso PGF2VI/P-16:0); PA(6 keto-PGF1alpha/10:0); PA(6 keto-PGF1alpha/12:0); PA(6 keto-PGF1alpha/13:0); PA(6 keto-PGF1alpha/14:0); PA(6 keto-PGF1alpha/14:1(9Z)); PA(6 keto-PGF1alpha/15:0); PA(6 keto-PGF1alpha/16:0); PA(6 keto-PGF1alpha/16:1(9Z)); PA(6 keto-PGF1alpha/17:0); PA(6 keto-PGF1alpha/18:0); PA(6 keto-PGF1alpha/18:1(11Z)); PA(6 keto-PGF1alpha/18:1(9Z)); PA(6 keto-PGF1alpha/18:2(9Z,11Z)); PA(6 keto-PGF1alpha/18:2(9Z,12Z)); PA(6 keto-PGF1alpha/18:3(6Z,9Z,12Z)); PA(6 keto-PGF1alpha/18:3(9Z,12Z,15Z)); PA(6 keto-PGF1alpha/18:4(6Z,9Z,12Z,15Z)); PA(6 keto-PGF1alpha/19:0); PA(6 keto-PGF1alpha/19:2(10Z,13Z)); PA(6 keto-PGF1alpha/20:0); PA(6 keto-PGF1alpha/20:1(11Z)); PA(6 keto-PGF1alpha/20:2(11Z,14Z)); PA(6 keto-PGF1alpha/20:3(5Z,8Z,11Z)); PA(6 keto-PGF1alpha/20:3(8Z,11Z,14Z)); PA(6 keto-PGF1alpha/20:4(5Z,8Z,11Z,14Z)); PA(6 keto-PGF1alpha/20:4(8Z,11Z,14Z,17Z)); PA(6 keto-PGF1alpha/20:5(5Z,8Z,11Z,14Z,17Z)); PA(6 keto-PGF1alpha/21:0); PA(6 keto-PGF1alpha/22:0); PA(6 keto-PGF1alpha/22:1(13Z)); PA(6 keto-PGF1alpha/22:2(13Z,16Z)); PA(6 keto-PGF1alpha/22:4(7Z,10Z,13Z,16Z)); PA(6 keto-PGF1alpha/22:5(4Z,7Z,10Z,13Z,16Z)); PA(6 keto-PGF1alpha/22:5(7Z,10Z,13Z,16Z,19Z)); PA(6 keto-PGF1alpha/22:6(4Z,7Z,10Z,13Z,16Z,19Z)); PA(6 keto-PGF1alpha/24:0); PA(6 keto-PGF1alpha/24:1(15Z)); PA(6 keto-PGF1alpha/2:0); PA(6 keto-PGF1alpha/8:0); PA(6 keto-PGF1alpha/a-13:0); PA(6 keto-PGF1alpha/a-15:0); PA(6 keto-PGF1alpha/a-17:0); PA(6 keto-PGF1alpha/a-21:0); PA(6 keto-PGF1alpha/a-25:0); PA(6 keto-PGF1alpha/i-12:0); PA(6 keto-PGF1alpha/i-13:0); PA(6 keto-PGF1alpha/i-14:0); PA(6 keto-PGF1alpha/i-15:0); PA(6 keto-PGF1alpha/i-16:0); PA(6 keto-PGF1alpha/i-17:0); PA(6 keto-PGF1alpha/i-18:0); PA(6 keto-PGF1alpha/i-19:0); PA(6 keto-PGF1alpha/i-20:0); PA(6 keto-PGF1alpha/i-21:0); PA(6 keto-PGF1alpha/i-22:0); PA(6 keto-PGF1alpha/i-24:0); PA(6 keto-PGF1alpha/P-16:0); PA(8:0/10:0); PA(8:0/12:0); PA(8:0/13:0); PA(8:0/14:0); PA(8:0/15:0); PA(8:0/16:0); PA(8:0/17:0); PA(8:0/18:0); PA(8:0/18:1(12Z)-2OH(9,10)); PA(8:0/18:1(12Z)-O(9S,10R)); PA(8:0/18:1(9Z)-O(12,13)); PA(8:0/18:2(10E,12Z)+=O(9)); PA(8:0/18:2(9Z,11E)+=O(13)); PA(8:0/18:3(10,12,15)-OH(9)); PA(8:0/18:3(9,11,15)-OH(13)); PA(8:0/19:0); PA(8:0/20:0); PA(8:0/20:3(5Z,11Z,14Z)-O(8,9)); PA(8:0/20:3(5Z,8Z,11Z)-O(14R,15S)); PA(8:0/20:3(5Z,8Z,14Z)-O(11S,12R)); PA(8:0/20:3(6,8,11)-OH(5)); PA(8:0/20:3(8Z,11Z,14Z)-2OH(5,6)); PA(8:0/20:3(8Z,11Z,14Z)-O(5,6)); PA(8:0/20:4(5E,8Z,12Z,14Z)-OH(11R)); PA(8:0/20:4(5Z,7E,11Z,14Z)-OH(9)); PA(8:0/20:4(5Z,8Z,10E,14Z)-OH(12S)); PA(8:0/20:4(5Z,8Z,11Z,13E)+=O(15)); PA(8:0/20:4(5Z,8Z,11Z,13E)-OH(15S)); PA(8:0/20:4(5Z,8Z,11Z,14Z)-OH(16R)); PA(8:0/20:4(5Z,8Z,11Z,14Z)-OH(17)); PA(8:0/20:4(5Z,8Z,11Z,14Z)-OH(18R)); PA(8:0/20:4(5Z,8Z,11Z,14Z)-OH(19S)); PA(8:0/20:4(5Z,8Z,11Z,14Z)-OH(20)); PA(8:0/20:4(6E,8Z,11Z,13E)-2OH(5S,15S)); PA(8:0/20:4(6E,8Z,11Z,14Z)+=O(5)); PA(8:0/20:4(6E,8Z,11Z,14Z)-OH(5S)); PA(8:0/20:4(6Z,8E,10E,14Z)-2OH(5S,12R)); PA(8:0/20:4(7E,9E,11Z,13E)-3OH(5S,6R,15S)); PA(8:0/20:4(8Z,11Z,14Z,17Z)-2OH(5S,6R)); PA(8:0/20:5(5Z,8Z,10E,14Z,17Z)-OH(12)); PA(8:0/20:5(5Z,8Z,11Z,14Z,16E)-OH(18)); PA(8:0/20:5(5Z,8Z,11Z,14Z,16E)-OH(18R)); PA(8:0/20:5(6E,8Z,11Z,14Z,17Z)-OH(5)); PA(8:0/20:5(7Z,9Z,11E,13E,17Z)-3OH(5,6,15)); PA(8:0/21:0); PA(8:0/22:0); PA(8:0/22:5(4Z,7Z,10Z,13Z,19Z)-O(16,17)); PA(8:0/22:6(4Z,7Z,10Z,12E,16Z,19Z)-OH(14)); PA(8:0/22:6(4Z,7Z,10Z,13E,15E,19Z)-OH(17)); PA(8:0/22:6(4Z,7Z,11E,13Z,15E,19Z)-2OH(10S,17)); PA(8:0/22:6(4Z,8Z,10Z,13Z,16Z,19Z)-OH(7)); PA(8:0/22:6(5Z,7Z,10Z,13Z,16Z,19Z)-OH(4)); PA(8:0/22:6(5Z,8E,10Z,13Z,15E,19Z)-2OH(7S, 17S)); PA(8:0/5-iso PGF2VI); PA(8:0/6 keto-PGF1alpha); PA(8:0/8:0); PA(8:0/a-13:0); PA(8:0/a-15:0); PA(8:0/a-17:0); PA(8:0/a-21:0); PA(8:0/a-25:0); PA(8:0/i-12:0); PA(8:0/i-13:0); PA(8:0/i-14:0); PA(8:0/i-15:0); PA(8:0/i-16:0); PA(8:0/i-17:0); PA(8:0/i-18:0); PA(8:0/i-19:0); PA(8:0/i-20:0); PA(8:0/i-21:0); PA(8:0/i-22:0); PA(8:0/i-24:0); PA(8:0/LTE4); PA(8:0/PGD1); PA(8:0/PGD2); PA(8:0/PGE1); PA(8:0/PGE2); PA(8:0/PGF1alpha); PA(8:0/PGF2alpha); PA(8:0/PGJ2); PA(8:0/TXB2); PA(a-13:0/18:1(12Z)-2OH(9,10)); PA(a-13:0/18:1(12Z)-O(9S,10R)); PA(a-13:0/18:1(9Z)-O(12,13)); PA(a-13:0/18:2(10E,12Z)+=O(9)); PA(a-13:0/18:2(9Z,11E)+=O(13)); PA(a-13:0/18:2(9Z,11Z)); PA(a-13:0/18:3(10,12,15)-OH(9)); PA(a-13:0/18:3(9,11,15)-OH(13)); PA(a-13:0/20:3(5Z,11Z,14Z)-O(8,9)); PA(a-13:0/20:3(5Z,8Z,11Z)-O(14R,15S)); PA(a-13:0/20:3(5Z,8Z,14Z)-O(11S,12R)); PA(a-13:0/20:3(6,8,11)-OH(5)); PA(a-13:0/20:3(8Z,11Z,14Z)-2OH(5,6)); PA(a-13:0/20:3(8Z,11Z,14Z)-O(5,6)); PA(a-13:0/20:4(5E,8Z,12Z,14Z)-OH(11R)); PA(a-13:0/20:4(5Z,7E,11Z,14Z)-OH(9)); PA(a-13:0/20:4(5Z,8Z,10E,14Z)-OH(12S)); PA(a-13:0/20:4(5Z,8Z,11Z,13E)+=O(15)); PA(a-13:0/20:4(5Z,8Z,11Z,13E)-OH(15S)); PA(a-13:0/20:4(5Z,8Z,11Z,14Z)-OH(16R)); PA(a-13:0/20:4(5Z,8Z,11Z,14Z)-OH(17)); PA(a-13:0/20:4(5Z,8Z,11Z,14Z)-OH(18R)); PA(a-13:0/20:4(5Z,8Z,11Z,14Z)-OH(19S)); PA(a-13:0/20:4(5Z,8Z,11Z,14Z)-OH(20)); PA(a-13:0/20:4(6E,8Z,11Z,13E)-2OH(5S,15S)); PA(a-13:0/20:4(6E,8Z,11Z,14Z)+=O(5)); PA(a-13:0/20:4(6E,8Z,11Z,14Z)-OH(5S)); PA(a-13:0/20:4(6Z,8E,10E,14Z)-2OH(5S,12R)); PA(a-13:0/20:4(7E,9E,11Z,13E)-3OH(5S,6R,15S)); PA(a-13:0/20:4(8Z,11Z,14Z,17Z)-2OH(5S,6R)); PA(a-13:0/20:5(5Z,8Z,10E,14Z,17Z)-OH(12)); PA(a-13:0/20:5(5Z,8Z,11Z,14Z,16E)-OH(18)); PA(a-13:0/20:5(5Z,8Z,11Z,14Z,16E)-OH(18R)); PA(a-13:0/20:5(6E,8Z,11Z,14Z,17Z)-OH(5)); PA(a-13:0/20:5(7Z,9Z,11E,13E,17Z)-3OH(5,6,15)); PA(a-13:0/22:5(4Z,7Z,10Z,13Z,19Z)-O(16,17)); PA(a-13:0/22:6(4Z,7Z,10Z,12E,16Z,19Z)-OH(14)); PA(a-13:0/22:6(4Z,7Z,10Z,13E,15E,19Z)-OH(17)); PA(a-13:0/22:6(4Z,7Z,11E,13Z,15E,19Z)-2OH(10S,17)); PA(a-13:0/22:6(4Z,8Z,10Z,13Z,16Z,19Z)-OH(7)); PA(a-13:0/22:6(5Z,7Z,10Z,13Z,16Z,19Z)-OH(4)); PA(a-13:0/22:6(5Z,8E,10Z,13Z,15E,19Z)-2OH(7S, 17S)); PA(a-13:0/5-iso PGF2VI); PA(a-13:0/6 keto-PGF1alpha); PA(a-13:0/a-13:0); PA(a-13:0/a-15:0); PA(a-13:0/a-17:0); PA(a-13:0/a-21:0); PA(a-13:0/a-25:0); PA(a-13:0/i-12:0); PA(a-13:0/i-13:0); PA(a-13:0/i-14:0); PA(a-13:0/i-15:0); PA(a-13:0/i-16:0); PA(a-13:0/i-17:0); PA(a-13:0/i-18:0); PA(a-13:0/i-19:0); PA(a-13:0/i-20:0); PA(a-13:0/i-21:0); PA(a-13:0/i-22:0); PA(a-13:0/i-24:0); PA(a-13:0/LTE4); PA(a-13:0/PGD1); PA(a-13:0/PGD2); PA(a-13:0/PGE1); PA(a-13:0/PGE2); PA(a-13:0/PGF1alpha); PA(a-13:0/PGF2alpha); PA(a-13:0/PGJ2); PA(a-13:0/TXB2); PA(a-15:0/18:1(12Z)-2OH(9,10)); PA(a-15:0/18:1(12Z)-O(9S,10R)); PA(a-15:0/18:1(9Z)-O(12,13)); PA(a-15:0/18:2(10E,12Z)+=O(9)); PA(a-15:0/18:2(9Z,11E)+=O(13)); PA(a-15:0/18:3(10,12,15)-OH(9)); PA(a-15:0/18:3(9,11,15)-OH(13)); PA(a-15:0/20:3(5Z,11Z,14Z)-O(8,9)); PA(a-15:0/20:3(5Z,8Z,11Z)-O(14R,15S)); PA(a-15:0/20:3(5Z,8Z,14Z)-O(11S,12R)); PA(a-15:0/20:3(6,8,11)-OH(5)); PA(a-15:0/20:3(8Z,11Z,14Z)-2OH(5,6)); PA(a-15:0/20:3(8Z,11Z,14Z)-O(5,6)); PA(a-15:0/20:4(5E,8Z,12Z,14Z)-OH(11R)); PA(a-15:0/20:4(5Z,7E,11Z,14Z)-OH(9)); PA(a-15:0/20:4(5Z,8Z,10E,14Z)-OH(12S)); PA(a-15:0/20:4(5Z,8Z,11Z,13E)+=O(15)); PA(a-15:0/20:4(5Z,8Z,11Z,13E)-OH(15S)); PA(a-15:0/20:4(5Z,8Z,11Z,14Z)-OH(16R)); PA(a-15:0/20:4(5Z,8Z,11Z,14Z)-OH(17)); PA(a-15:0/20:4(5Z,8Z,11Z,14Z)-OH(18R)); PA(a-15:0/20:4(5Z,8Z,11Z,14Z)-OH(19S)); PA(a-15:0/20:4(5Z,8Z,11Z,14Z)-OH(20)); PA(a-15:0/20:4(6E,8Z,11Z,13E)-2OH(5S,15S)); PA(a-15:0/20:4(6E,8Z,11Z,14Z)+=O(5)); PA(a-15:0/20:4(6E,8Z,11Z,14Z)-OH(5S)); PA(a-15:0/20:4(6Z,8E,10E,14Z)-2OH(5S,12R)); PA(a-15:0/20:4(7E,9E,11Z,13E)-3OH(5S,6R,15S)); PA(a-15:0/20:4(8Z,11Z,14Z,17Z)-2OH(5S,6R)); PA(a-15:0/20:5(5Z,8Z,10E,14Z,17Z)-OH(12)); PA(a-15:0/20:5(5Z,8Z,11Z,14Z,16E)-OH(18)); PA(a-15:0/20:5(5Z,8Z,11Z,14Z,16E)-OH(18R)); PA(a-15:0/20:5(6E,8Z,11Z,14Z,17Z)-OH(5)); PA(a-15:0/20:5(7Z,9Z,11E,13E,17Z)-3OH(5,6,15)); PA(a-15:0/22:5(4Z,7Z,10Z,13Z,19Z)-O(16,17)); PA(a-15:0/22:6(4Z,7Z,10Z,12E,16Z,19Z)-OH(14)); PA(a-15:0/22:6(4Z,7Z,10Z,13E,15E,19Z)-OH(17)); PA(a-15:0/22:6(4Z,7Z,11E,13Z,15E,19Z)-2OH(10S,17)); PA(a-15:0/22:6(4Z,8Z,10Z,13Z,16Z,19Z)-OH(7)); PA(a-15:0/22:6(5Z,7Z,10Z,13Z,16Z,19Z)-OH(4)); PA(a-15:0/22:6(5Z,8E,10Z,13Z,15E,19Z)-2OH(7S, 17S)); PA(a-15:0/5-iso PGF2VI); PA(a-15:0/6 keto-PGF1alpha); PA(a-15:0/LTE4); PA(a-15:0/PGD1); PA(a-15:0/PGD2); PA(a-15:0/PGE1); PA(a-15:0/PGE2); PA(a-15:0/PGF1alpha); PA(a-15:0/PGF2alpha); PA(a-15:0/PGJ2); PA(a-15:0/TXB2); PA(a-17:0/18:1(12Z)-2OH(9,10)); PA(a-17:0/18:1(12Z)-O(9S,10R)); PA(a-17:0/18:1(9Z)-O(12,13)); PA(a-17:0/18:2(10E,12Z)+=O(9)); PA(a-17:0/18:2(9Z,11E)+=O(13)); PA(a-17:0/18:3(10,12,15)-OH(9)); PA(a-17:0/18:3(9,11,15)-OH(13)); PA(a-17:0/20:3(5Z,11Z,14Z)-O(8,9)); PA(a-17:0/20:3(5Z,8Z,11Z)-O(14R,15S)); PA(a-17:0/20:3(5Z,8Z,14Z)-O(11S,12R)); PA(a-17:0/20:3(6,8,11)-OH(5)); PA(a-17:0/20:3(8Z,11Z,14Z)-2OH(5,6)); PA(a-17:0/20:3(8Z,11Z,14Z)-O(5,6)); PA(a-17:0/20:4(5E,8Z,12Z,14Z)-OH(11R)); PA(a-17:0/20:4(5Z,7E,11Z,14Z)-OH(9)); PA(a-17:0/20:4(5Z,8Z,10E,14Z)-OH(12S)); PA(a-17:0/20:4(5Z,8Z,11Z,13E)+=O(15)); PA(a-17:0/20:4(5Z,8Z,11Z,13E)-OH(15S)); PA(a-17:0/20:4(5Z,8Z,11Z,14Z)-OH(16R)); PA(a-17:0/20:4(5Z,8Z,11Z,14Z)-OH(17)); PA(a-17:0/20:4(5Z,8Z,11Z,14Z)-OH(18R)); PA(a-17:0/20:4(5Z,8Z,11Z,14Z)-OH(19S)); PA(a-17:0/20:4(5Z,8Z,11Z,14Z)-OH(20)); PA(a-17:0/20:4(6E,8Z,11Z,13E)-2OH(5S,15S)); PA(a-17:0/20:4(6E,8Z,11Z,14Z)+=O(5)); PA(a-17:0/20:4(6E,8Z,11Z,14Z)-OH(5S)); PA(a-17:0/20:4(6Z,8E,10E,14Z)-2OH(5S,12R)); PA(a-17:0/20:4(7E,9E,11Z,13E)-3OH(5S,6R,15S)); PA(a-17:0/20:4(8Z,11Z,14Z,17Z)-2OH(5S,6R)); PA(a-17:0/20:5(5Z,8Z,10E,14Z,17Z)-OH(12)); PA(a-17:0/20:5(5Z,8Z,11Z,14Z,16E)-OH(18)); PA(a-17:0/20:5(5Z,8Z,11Z,14Z,16E)-OH(18R)); PA(a-17:0/20:5(6E,8Z,11Z,14Z,17Z)-OH(5)); PA(a-17:0/20:5(7Z,9Z,11E,13E,17Z)-3OH(5,6,15)); PA(a-17:0/22:5(4Z,7Z,10Z,13Z,19Z)-O(16,17)); PA(a-17:0/22:6(4Z,7Z,10Z,12E,16Z,19Z)-OH(14)); PA(a-17:0/22:6(4Z,7Z,10Z,13E,15E,19Z)-OH(17)); PA(a-17:0/22:6(4Z,7Z,11E,13Z,15E,19Z)-2OH(10S,17)); PA(a-17:0/22:6(4Z,8Z,10Z,13Z,16Z,19Z)-OH(7)); PA(a-17:0/22:6(5Z,7Z,10Z,13Z,16Z,19Z)-OH(4)); PA(a-17:0/22:6(5Z,8E,10Z,13Z,15E,19Z)-2OH(7S, 17S)); PA(a-17:0/5-iso PGF2VI); PA(a-17:0/6 keto-PGF1alpha); PA(a-17:0/LTE4); PA(a-17:0/PGD1); PA(a-17:0/PGD2); PA(a-17:0/PGE1); PA(a-17:0/PGE2); PA(a-17:0/PGF1alpha); PA(a-17:0/PGF2alpha); PA(a-17:0/PGJ2); PA(a-17:0/TXB2); PA(a-21:0/10:0); PA(a-21:0/12:0); PA(a-21:0/13:0); PA(a-21:0/14:0); PA(a-21:0/15:0); PA(a-21:0/16:0); PA(a-21:0/17:0); PA(a-21:0/18:0); PA(a-21:0/18:1(12Z)-2OH(9,10)); PA(a-21:0/18:1(12Z)-O(9S,10R)); PA(a-21:0/18:1(9Z)-O(12,13)); PA(a-21:0/18:2(10E,12Z)+=O(9)); PA(a-21:0/18:2(9Z,11E)+=O(13)); PA(a-21:0/18:3(10,12,15)-OH(9)); PA(a-21:0/18:3(9,11,15)-OH(13)); PA(a-21:0/19:0); PA(a-21:0/20:0); PA(a-21:0/20:3(5Z,11Z,14Z)-O(8,9)); PA(a-21:0/20:3(5Z,8Z,11Z)-O(14R,15S)); PA(a-21:0/20:3(5Z,8Z,14Z)-O(11S,12R)); PA(a-21:0/20:3(6,8,11)-OH(5)); PA(a-21:0/20:3(8Z,11Z,14Z)-2OH(5,6)); PA(a-21:0/20:3(8Z,11Z,14Z)-O(5,6)); PA(a-21:0/20:4(5E,8Z,12Z,14Z)-OH(11R)); PA(a-21:0/20:4(5Z,7E,11Z,14Z)-OH(9)); PA(a-21:0/20:4(5Z,8Z,10E,14Z)-OH(12S)); PA(a-21:0/20:4(5Z,8Z,11Z,13E)+=O(15)); PA(a-21:0/20:4(5Z,8Z,11Z,13E)-OH(15S)); PA(a-21:0/20:4(5Z,8Z,11Z,14Z)-OH(16R)); PA(a-21:0/20:4(5Z,8Z,11Z,14Z)-OH(17)); PA(a-21:0/20:4(5Z,8Z,11Z,14Z)-OH(18R)); PA(a-21:0/20:4(5Z,8Z,11Z,14Z)-OH(19S)); PA(a-21:0/20:4(5Z,8Z,11Z,14Z)-OH(20)); PA(a-21:0/20:4(6E,8Z,11Z,13E)-2OH(5S,15S)); PA(a-21:0/20:4(6E,8Z,11Z,14Z)+=O(5)); PA(a-21:0/20:4(6E,8Z,11Z,14Z)-OH(5S)); PA(a-21:0/20:4(6Z,8E,10E,14Z)-2OH(5S,12R)); PA(a-21:0/20:4(7E,9E,11Z,13E)-3OH(5S,6R,15S)); PA(a-21:0/20:4(8Z,11Z,14Z,17Z)-2OH(5S,6R)); PA(a-21:0/20:5(5Z,8Z,10E,14Z,17Z)-OH(12)); PA(a-21:0/20:5(5Z,8Z,11Z,14Z,16E)-OH(18)); PA(a-21:0/20:5(5Z,8Z,11Z,14Z,16E)-OH(18R)); PA(a-21:0/20:5(6E,8Z,11Z,14Z,17Z)-OH(5)); PA(a-21:0/20:5(7Z,9Z,11E,13E,17Z)-3OH(5,6,15)); PA(a-21:0/21:0); PA(a-21:0/22:0); PA(a-21:0/22:5(4Z,7Z,10Z,13Z,19Z)-O(16,17)); PA(a-21:0/22:6(4Z,7Z,10Z,12E,16Z,19Z)-OH(14)); PA(a-21:0/22:6(4Z,7Z,10Z,13E,15E,19Z)-OH(17)); PA(a-21:0/22:6(4Z,7Z,11E,13Z,15E,19Z)-2OH(10S,17)); PA(a-21:0/22:6(4Z,8Z,10Z,13Z,16Z,19Z)-OH(7)); PA(a-21:0/22:6(5Z,7Z,10Z,13Z,16Z,19Z)-OH(4)); PA(a-21:0/22:6(5Z,8E,10Z,13Z,15E,19Z)-2OH(7S, 17S)); PA(a-21:0/5-iso PGF2VI); PA(a-21:0/6 keto-PGF1alpha); PA(a-21:0/8:0); PA(a-21:0/a-13:0); PA(a-21:0/a-15:0); PA(a-21:0/a-17:0); PA(a-21:0/a-21:0); PA(a-21:0/a-25:0); PA(a-21:0/i-12:0); PA(a-21:0/i-13:0); PA(a-21:0/i-14:0); PA(a-21:0/i-15:0); PA(a-21:0/i-16:0); PA(a-21:0/i-17:0); PA(a-21:0/i-18:0); PA(a-21:0/i-19:0); PA(a-21:0/i-20:0); PA(a-21:0/i-21:0); PA(a-21:0/i-22:0); PA(a-21:0/i-24:0); PA(a-21:0/LTE4); PA(a-21:0/PGD1); PA(a-21:0/PGD2); PA(a-21:0/PGE1); PA(a-21:0/PGE2); PA(a-21:0/PGF1alpha); PA(a-21:0/PGF2alpha); PA(a-21:0/PGJ2); PA(a-21:0/TXB2); PA(a-25:0/10:0); PA(a-25:0/12:0); PA(a-25:0/13:0); PA(a-25:0/14:0); PA(a-25:0/15:0); PA(a-25:0/16:0); PA(a-25:0/17:0); PA(a-25:0/18:0); PA(a-25:0/18:1(12Z)-2OH(9,10)); PA(a-25:0/18:1(12Z)-O(9S,10R)); PA(a-25:0/18:1(9Z)-O(12,13)); PA(a-25:0/18:2(10E,12Z)+=O(9)); PA(a-25:0/18:2(9Z,11E)+=O(13)); PA(a-25:0/18:3(10,12,15)-OH(9)); PA(a-25:0/18:3(9,11,15)-OH(13)); PA(a-25:0/19:0); PA(a-25:0/20:0); PA(a-25:0/20:3(5Z,11Z,14Z)-O(8,9)); PA(a-25:0/20:3(5Z,8Z,11Z)-O(14R,15S)); PA(a-25:0/20:3(5Z,8Z,14Z)-O(11S,12R)); PA(a-25:0/20:3(6,8,11)-OH(5)); PA(a-25:0/20:3(8Z,11Z,14Z)-2OH(5,6)); PA(a-25:0/20:3(8Z,11Z,14Z)-O(5,6)); PA(a-25:0/20:4(5E,8Z,12Z,14Z)-OH(11R)); PA(a-25:0/20:4(5Z,7E,11Z,14Z)-OH(9)); PA(a-25:0/20:4(5Z,8Z,10E,14Z)-OH(12S)); PA(a-25:0/20:4(5Z,8Z,11Z,13E)+=O(15)); PA(a-25:0/20:4(5Z,8Z,11Z,13E)-OH(15S)); PA(a-25:0/20:4(5Z,8Z,11Z,14Z)-OH(16R)); PA(a-25:0/20:4(5Z,8Z,11Z,14Z)-OH(17)); PA(a-25:0/20:4(5Z,8Z,11Z,14Z)-OH(18R)); PA(a-25:0/20:4(5Z,8Z,11Z,14Z)-OH(19S)); PA(a-25:0/20:4(5Z,8Z,11Z,14Z)-OH(20)); PA(a-25:0/20:4(6E,8Z,11Z,13E)-2OH(5S,15S)); PA(a-25:0/20:4(6E,8Z,11Z,14Z)+=O(5)); PA(a-25:0/20:4(6E,8Z,11Z,14Z)-OH(5S)); PA(a-25:0/20:4(6Z,8E,10E,14Z)-2OH(5S,12R)); PA(a-25:0/20:4(7E,9E,11Z,13E)-3OH(5S,6R,15S)); PA(a-25:0/20:4(8Z,11Z,14Z,17Z)-2OH(5S,6R)); PA(a-25:0/20:5(5Z,8Z,10E,14Z,17Z)-OH(12)); PA(a-25:0/20:5(5Z,8Z,11Z,14Z,16E)-OH(18)); PA(a-25:0/20:5(5Z,8Z,11Z,14Z,16E)-OH(18R)); PA(a-25:0/20:5(6E,8Z,11Z,14Z,17Z)-OH(5)); PA(a-25:0/20:5(7Z,9Z,11E,13E,17Z)-3OH(5,6,15)); PA(a-25:0/21:0); PA(a-25:0/22:0); PA(a-25:0/22:5(4Z,7Z,10Z,13Z,19Z)-O(16,17)); PA(a-25:0/22:6(4Z,7Z,10Z,12E,16Z,19Z)-OH(14)); PA(a-25:0/22:6(4Z,7Z,10Z,13E,15E,19Z)-OH(17)); PA(a-25:0/22:6(4Z,7Z,11E,13Z,15E,19Z)-2OH(10S,17)); PA(a-25:0/22:6(4Z,8Z,10Z,13Z,16Z,19Z)-OH(7)); PA(a-25:0/22:6(5Z,7Z,10Z,13Z,16Z,19Z)-OH(4)); PA(a-25:0/22:6(5Z,8E,10Z,13Z,15E,19Z)-2OH(7S, 17S)); PA(a-25:0/5-iso PGF2VI); PA(a-25:0/6 keto-PGF1alpha); PA(a-25:0/8:0); PA(a-25:0/a-13:0); PA(a-25:0/a-15:0); PA(a-25:0/a-17:0); PA(a-25:0/a-21:0); PA(a-25:0/a-25:0); PA(a-25:0/i-12:0); PA(a-25:0/i-13:0); PA(a-25:0/i-14:0); PA(a-25:0/i-15:0); PA(a-25:0/i-16:0); PA(a-25:0/i-17:0); PA(a-25:0/i-18:0); PA(a-25:0/i-19:0); PA(a-25:0/i-20:0); PA(a-25:0/i-21:0); PA(a-25:0/i-22:0); PA(a-25:0/i-24:0); PA(a-25:0/LTE4); PA(a-25:0/PGD1); PA(a-25:0/PGD2); PA(a-25:0/PGE1); PA(a-25:0/PGE2); PA(a-25:0/PGF1alpha); PA(a-25:0/PGF2alpha); PA(a-25:0/PGJ2); PA(a-25:0/TXB2); PA(i-12:0/18:1(12Z)-2OH(9,10)); PA(i-12:0/18:1(12Z)-O(9S,10R)); PA(i-12:0/18:1(9Z)-O(12,13)); PA(i-12:0/18:2(10E,12Z)+=O(9)); PA(i-12:0/18:2(9Z,11E)+=O(13)); PA(i-12:0/18:2(9Z,11Z)); PA(i-12:0/18:3(10,12,15)-OH(9)); PA(i-12:0/18:3(9,11,15)-OH(13)); PA(i-12:0/20:3(5Z,11Z,14Z)-O(8,9)); PA(i-12:0/20:3(5Z,8Z,11Z)-O(14R,15S)); PA(i-12:0/20:3(5Z,8Z,14Z)-O(11S,12R)); PA(i-12:0/20:3(6,8,11)-OH(5)); PA(i-12:0/20:3(8Z,11Z,14Z)-2OH(5,6)); PA(i-12:0/20:3(8Z,11Z,14Z)-O(5,6)); PA(i-12:0/20:4(5E,8Z,12Z,14Z)-OH(11R)); PA(i-12:0/20:4(5Z,7E,11Z,14Z)-OH(9)); PA(i-12:0/20:4(5Z,8Z,10E,14Z)-OH(12S)); PA(i-12:0/20:4(5Z,8Z,11Z,13E)+=O(15)); PA(i-12:0/20:4(5Z,8Z,11Z,13E)-OH(15S)); PA(i-12:0/20:4(5Z,8Z,11Z,14Z)-OH(16R)); PA(i-12:0/20:4(5Z,8Z,11Z,14Z)-OH(17)); PA(i-12:0/20:4(5Z,8Z,11Z,14Z)-OH(18R)); PA(i-12:0/20:4(5Z,8Z,11Z,14Z)-OH(19S)); PA(i-12:0/20:4(5Z,8Z,11Z,14Z)-OH(20)); PA(i-12:0/20:4(6E,8Z,11Z,13E)-2OH(5S,15S)); PA(i-12:0/20:4(6E,8Z,11Z,14Z)+=O(5)); PA(i-12:0/20:4(6E,8Z,11Z,14Z)-OH(5S)); PA(i-12:0/20:4(6Z,8E,10E,14Z)-2OH(5S,12R)); PA(i-12:0/20:4(7E,9E,11Z,13E)-3OH(5S,6R,15S)); PA(i-12:0/20:4(8Z,11Z,14Z,17Z)-2OH(5S,6R)); PA(i-12:0/20:5(5Z,8Z,10E,14Z,17Z)-OH(12)); PA(i-12:0/20:5(5Z,8Z,11Z,14Z,16E)-OH(18)); PA(i-12:0/20:5(5Z,8Z,11Z,14Z,16E)-OH(18R)); PA(i-12:0/20:5(6E,8Z,11Z,14Z,17Z)-OH(5)); PA(i-12:0/20:5(7Z,9Z,11E,13E,17Z)-3OH(5,6,15)); PA(i-12:0/22:5(4Z,7Z,10Z,13Z,19Z)-O(16,17)); PA(i-12:0/22:6(4Z,7Z,10Z,12E,16Z,19Z)-OH(14)); PA(i-12:0/22:6(4Z,7Z,10Z,13E,15E,19Z)-OH(17)); PA(i-12:0/22:6(4Z,7Z,11E,13Z,15E,19Z)-2OH(10S,17)); PA(i-12:0/22:6(4Z,8Z,10Z,13Z,16Z,19Z)-OH(7)); PA(i-12:0/22:6(5Z,7Z,10Z,13Z,16Z,19Z)-OH(4)); PA(i-12:0/22:6(5Z,8E,10Z,13Z,15E,19Z)-2OH(7S, 17S)); PA(i-12:0/5-iso PGF2VI); PA(i-12:0/6 keto-PGF1alpha); PA(i-12:0/a-13:0); PA(i-12:0/a-15:0); PA(i-12:0/a-17:0); PA(i-12:0/a-21:0); PA(i-12:0/a-25:0); PA(i-12:0/i-12:0); PA(i-12:0/i-13:0); PA(i-12:0/i-14:0); PA(i-12:0/i-15:0); PA(i-12:0/i-16:0); PA(i-12:0/i-17:0); PA(i-12:0/i-18:0); PA(i-12:0/i-19:0); PA(i-12:0/i-20:0); PA(i-12:0/i-21:0); PA(i-12:0/i-22:0); PA(i-12:0/i-24:0); PA(i-12:0/LTE4); PA(i-12:0/PGD1); PA(i-12:0/PGD2); PA(i-12:0/PGE1); PA(i-12:0/PGE2); PA(i-12:0/PGF1alpha); PA(i-12:0/PGF2alpha); PA(i-12:0/PGJ2); PA(i-12:0/TXB2); PA(i-13:0/18:1(12Z)-2OH(9,10)); PA(i-13:0/18:1(12Z)-O(9S,10R)); PA(i-13:0/18:1(9Z)-O(12,13)); PA(i-13:0/18:2(10E,12Z)+=O(9)); PA(i-13:0/18:2(9Z,11E)+=O(13)); PA(i-13:0/18:2(9Z,11Z)); PA(i-13:0/18:3(10,12,15)-OH(9)); PA(i-13:0/18:3(9,11,15)-OH(13)); PA(i-13:0/20:3(5Z,11Z,14Z)-O(8,9)); PA(i-13:0/20:3(5Z,8Z,11Z)-O(14R,15S)); PA(i-13:0/20:3(5Z,8Z,14Z)-O(11S,12R)); PA(i-13:0/20:3(6,8,11)-OH(5)); PA(i-13:0/20:3(8Z,11Z,14Z)-2OH(5,6)); PA(i-13:0/20:3(8Z,11Z,14Z)-O(5,6)); PA(i-13:0/20:4(5E,8Z,12Z,14Z)-OH(11R)); PA(i-13:0/20:4(5Z,7E,11Z,14Z)-OH(9)); PA(i-13:0/20:4(5Z,8Z,10E,14Z)-OH(12S)); PA(i-13:0/20:4(5Z,8Z,11Z,13E)+=O(15)); PA(i-13:0/20:4(5Z,8Z,11Z,13E)-OH(15S)); PA(i-13:0/20:4(5Z,8Z,11Z,14Z)-OH(16R)); PA(i-13:0/20:4(5Z,8Z,11Z,14Z)-OH(17)); PA(i-13:0/20:4(5Z,8Z,11Z,14Z)-OH(18R)); PA(i-13:0/20:4(5Z,8Z,11Z,14Z)-OH(19S)); PA(i-13:0/20:4(5Z,8Z,11Z,14Z)-OH(20)); PA(i-13:0/20:4(6E,8Z,11Z,13E)-2OH(5S,15S)); PA(i-13:0/20:4(6E,8Z,11Z,14Z)+=O(5)); PA(i-13:0/20:4(6E,8Z,11Z,14Z)-OH(5S)); PA(i-13:0/20:4(6Z,8E,10E,14Z)-2OH(5S,12R)); PA(i-13:0/20:4(7E,9E,11Z,13E)-3OH(5S,6R,15S)); PA(i-13:0/20:4(8Z,11Z,14Z,17Z)-2OH(5S,6R)); PA(i-13:0/20:5(7Z,9Z,11E,13E,17Z)-3OH(5,6,15)); PA(i-13:0/22:5(4Z,7Z,10Z,13Z,19Z)-O(16,17)); PA(i-13:0/22:6(4Z,7Z,10Z,12E,16Z,19Z)-OH(14)); PA(i-13:0/22:6(4Z,7Z,10Z,13E,15E,19Z)-OH(17)); PA(i-13:0/22:6(4Z,7Z,11E,13Z,15E,19Z)-2OH(10S,17)); PA(i-13:0/22:6(4Z,8Z,10Z,13Z,16Z,19Z)-OH(7)); PA(i-13:0/22:6(5Z,7Z,10Z,13Z,16Z,19Z)-OH(4)); PA(i-13:0/22:6(5Z,8E,10Z,13Z,15E,19Z)-2OH(7S, 17S)); PA(i-13:0/5-iso PGF2VI); PA(i-13:0/6 keto-PGF1alpha); PA(i-13:0/a-13:0); PA(i-13:0/a-15:0); PA(i-13:0/a-17:0); PA(i-13:0/a-21:0); PA(i-13:0/a-25:0); PA(i-13:0/i-12:0); PA(i-13:0/i-13:0); PA(i-13:0/i-14:0); PA(i-13:0/i-15:0); PA(i-13:0/i-16:0); PA(i-13:0/i-17:0); PA(i-13:0/i-18:0); PA(i-13:0/i-19:0); PA(i-13:0/i-20:0); PA(i-13:0/i-21:0); PA(i-13:0/i-22:0); PA(i-13:0/i-24:0); PA(i-13:0/LTE4); PA(i-13:0/PGD1); PA(i-13:0/PGD2); PA(i-13:0/PGE1); PA(i-13:0/PGE2); PA(i-13:0/PGF1alpha); PA(i-13:0/PGF2alpha); PA(i-13:0/PGJ2); PA(i-13:0/TXB2); PA(i-14:0/18:1(12Z)-2OH(9,10)); PA(i-14:0/18:1(12Z)-O(9S,10R)); PA(i-14:0/18:1(9Z)-O(12,13)); PA(i-14:0/18:2(10E,12Z)+=O(9)); PA(i-14:0/18:2(9Z,11E)+=O(13)); PA(i-14:0/18:3(10,12,15)-OH(9)); PA(i-14:0/18:3(9,11,15)-OH(13)); PA(i-14:0/20:3(5Z,11Z,14Z)-O(8,9)); PA(i-14:0/20:3(5Z,8Z,11Z)-O(14R,15S)); PA(i-14:0/20:3(5Z,8Z,14Z)-O(11S,12R)); PA(i-14:0/20:3(6,8,11)-OH(5)); PA(i-14:0/20:3(8Z,11Z,14Z)-2OH(5,6)); PA(i-14:0/20:3(8Z,11Z,14Z)-O(5,6)); PA(i-14:0/20:4(5E,8Z,12Z,14Z)-OH(11R)); PA(i-14:0/20:4(5Z,7E,11Z,14Z)-OH(9)); PA(i-14:0/20:4(5Z,8Z,10E,14Z)-OH(12S)); PA(i-14:0/20:4(5Z,8Z,11Z,13E)+=O(15)); PA(i-14:0/20:4(5Z,8Z,11Z,13E)-OH(15S)); PA(i-14:0/20:4(5Z,8Z,11Z,14Z)-OH(16R)); PA(i-14:0/20:4(5Z,8Z,11Z,14Z)-OH(17)); PA(i-14:0/20:4(5Z,8Z,11Z,14Z)-OH(18R)); PA(i-14:0/20:4(5Z,8Z,11Z,14Z)-OH(19S)); PA(i-14:0/20:4(5Z,8Z,11Z,14Z)-OH(20)); PA(i-14:0/20:4(6E,8Z,11Z,13E)-2OH(5S,15S)); PA(i-14:0/20:4(6E,8Z,11Z,14Z)+=O(5)); PA(i-14:0/20:4(6E,8Z,11Z,14Z)-OH(5S)); PA(i-14:0/20:4(6Z,8E,10E,14Z)-2OH(5S,12R)); PA(i-14:0/20:4(7E,9E,11Z,13E)-3OH(5S,6R,15S)); PA(i-14:0/20:4(8Z,11Z,14Z,17Z)-2OH(5S,6R)); PA(i-14:0/20:5(5Z,8Z,10E,14Z,17Z)-OH(12)); PA(i-14:0/20:5(5Z,8Z,11Z,14Z,16E)-OH(18)); PA(i-14:0/20:5(5Z,8Z,11Z,14Z,16E)-OH(18R)); PA(i-14:0/20:5(6E,8Z,11Z,14Z,17Z)-OH(5)); PA(i-14:0/20:5(7Z,9Z,11E,13E,17Z)-3OH(5,6,15)); PA(i-14:0/22:5(4Z,7Z,10Z,13Z,19Z)-O(16,17)); PA(i-14:0/22:6(4Z,7Z,10Z,12E,16Z,19Z)-OH(14)); PA(i-14:0/22:6(4Z,7Z,10Z,13E,15E,19Z)-OH(17)); PA(i-14:0/22:6(4Z,7Z,11E,13Z,15E,19Z)-2OH(10S,17)); PA(i-14:0/22:6(4Z,8Z,10Z,13Z,16Z,19Z)-OH(7)); PA(i-14:0/22:6(5Z,7Z,10Z,13Z,16Z,19Z)-OH(4)); PA(i-14:0/22:6(5Z,8E,10Z,13Z,15E,19Z)-2OH(7S, 17S)); PA(i-14:0/5-iso PGF2VI); PA(i-14:0/6 keto-PGF1alpha); PA(i-14:0/a-13:0); PA(i-14:0/a-15:0); PA(i-14:0/a-17:0); PA(i-14:0/i-12:0); PA(i-14:0/i-13:0); PA(i-14:0/i-14:0); PA(i-14:0/i-15:0); PA(i-14:0/i-16:0); PA(i-14:0/i-17:0); PA(i-14:0/LTE4); PA(i-14:0/PGD1); PA(i-14:0/PGD2); PA(i-14:0/PGE1); PA(i-14:0/PGE2); PA(i-14:0/PGF1alpha); PA(i-14:0/PGF2alpha); PA(i-14:0/PGJ2); PA(i-14:0/TXB2); PA(i-15:0/18:1(12Z)-2OH(9,10)); PA(i-15:0/18:1(12Z)-O(9S,10R))